One subsystem of AGORA2 Helicobacter pylori GAMchJs114i, a genome-scale metabolic model of Helicobacter pylori GAMchJs114i, version 2.01: 12 reactions and 11 genes.
Reactions are grouped by the subsystem they have in other AGORA2 strains.

reaction | equation | compartment | EC | gene rule | PMID
3,4-Dihydroxy-2-butanone-4-phosphate synthase | D-ribulose 5-phosphate(2-) => 3,4-dihydroxy-2-butanone 4-phosphate + Formate + proton | cytoplasm | 4.1.99.12 | 1159060.3.843_6.peg | -
riboflavin synthase | 4-(1-D-Ribitylamino)-5-aminouracil + 3,4-dihydroxy-2-butanone 4-phosphate => 6,7-Dimethyl-8-(1-D-ribityl)lumazine + 2 Water + hydrogenphosphate | cytoplasm | 2.5.1.9 | 1159060.3.683_8.peg | -
riboflavin synthase | 2 6,7-Dimethyl-8-(1-D-ribityl)lumazine => 4-(1-D-Ribitylamino)-5-aminouracil + Riboflavin | cytoplasm | 2.5.1.9 | 1159060.3.668_10.peg | -
Riboflavin Kinase | ATP + Riboflavin => ADP + FMN + proton | cytoplasm | 2.7.1.26 | 1159060.3.469_17_19.peg | -
FMN Adenylyltransferase | ATP + FMN + proton => Flavin adenine dinucleotide oxidized + Diphosphate | cytoplasm | 2.7.7.2 | 1159060.3.469_17_19.peg | -
diaminohydroxyphosphoribosylaminopryrimidine deaminase (25drapp) | 2,5-Diamino-6-(ribosylamino)-4-(3H)-pyrimidinone 5-phosphate + Water + proton => 5-Amino-6-(5-phosphoribosylamino)uracil + Ammonium | cytoplasm | 3.5.4.26 | 1159060.3.1233_2_5.peg | -
5-amino-6-(5-phosphoribosylamino)uracil reductase | 5-Amino-6-(5-phosphoribosylamino)uracil + proton + Nicotinamide adenine dinucleotide phosphate - reduced => 5-Amino-6-(5-phosphoribitylamino)uracil + Nicotinamide adenine dinucleotide phosphate | cytoplasm | 1.1.1.193 | 1159060.3.1233_2_5.peg | -
Ferroxidase | 4 Fe2+ + 4 proton + O2 => 4 Fe3+ + 2 Water | cytoplasm | 1.16.3.1 | HMPREF1432_RS06555 | -
GTP cyclohydrolase II | GTP + 3 Water => 2,5-Diamino-6-hydroxy-4-(5-phosphoribosylamino)-pyrimidine + Formate + 2 proton + Diphosphate | cytoplasm | 3.5.4.25 | 1159060.3."843_6.peg or 1159060.3.846".peg | -
diaminohydroxyphosphoribosylaminopyrimidine deaminase | 2,5-Diamino-6-hydroxy-4-(5-phosphoribosylamino)-pyrimidine + Water + proton => 5-Amino-6-(5-phosphoribosylamino)uracil + Ammonium | cytoplasm | 3.5.4.26 | HMPREF1432_RS03595 and HMPREF1432_RS03595 | -
GTP diphosphokinase | ATP + GTP => AMP + Guanosine 3-diphosphate 5-triphosphate + proton | cytoplasm | 2.7.6.5 | HMPREF1432_RS09855 | -
5-Nucleotidase (dTMP) | Water + NMN => hydrogenphosphate + N-Ribosylnicotinamide | cytoplasm | 3.1.3.35, 3.1.3.5, 3.1.3.89 | WP_001972778.1 | -

Genes: 1159060.3.1233_2_5.peg, 1159060.3.843_6.peg, HMPREF1432_RS03595, HMPREF1432_RS06555, 1159060.3.469_17_19.peg, 1159060.3."843_6.peg, 1159060.3.846".peg, HMPREF1432_RS09855, WP_001972778.1, 1159060.3.683_8.peg, 1159060.3.668_10.peg

Subsystem: Vitamin B2 metabolism